AGORA2 Staphylococcus aureus subsp aureus MW2: Tyrosine metabolism
Organism: Staphylococcus aureus subsp aureus MW2
3 reactions and 4 genes.

- Nicotinamide adenine dinucleotide + Prephenate -> 3-(4-hydroxyphenyl)pyruvate + Carbon dioxide + Nicotinamide adenine dinucleotide - reduced in the cytosol. prephenate dehydrogenase (EC 1.3.1.12), encoded by 196620.5.1313_15.peg. MetaNetX MNXR4402.
- 2-Oxoglutarate + L-tyrosine <-> 3-(4-hydroxyphenyl)pyruvate + L-glutamate in the cytosol. Tyrosine Transaminase (EC 2.6.1.1, 2.6.1.5, 2.6.1.57, 2.6.1.9), encoded by 196620.5.1953_21.peg or 196620.5.721_17.peg. KEGG R00734; MetaNetX MNXR105000.
- Nicotinamide adenine dinucleotide phosphate + Prephenate -> 3-(4-hydroxyphenyl)pyruvate + Carbon dioxide + Nicotinamide adenine dinucleotide phosphate - reduced in the cytosol. PrephenateNADP+ oxidoreductase(decarboxylating) (EC 1.3.1.13), encoded by MW_RS06725. MetaNetX MNXR4403.

Genes: 196620.5.1313_15.peg, MW_RS06725, 196620.5.1953_21.peg, 196620.5.721_17.peg